One subsystem of Methylococcus capsulatus str. Bath SEED model (ModelSEED/ProjectNotebooks), a genome-scale metabolic model of Methylococcus capsulatus str. Bath: 10 reactions and 10 genes.

1. ADPribose ribophosphohydrolase, EC 3.6.1.13
   H2O + ADPribose -> AMP + ribose-5-phosphate  (cytosol)
   Genes: (peg.703) or (peg.913)

2. L-aspartate oxidase, EC 1.4.3.16
   O2 + L-Aspartate -> H2O2 + H+ + Iminoaspartate  (cytosol)
   Genes: peg.908

3. quinolinate synthase, EC 2.5.1.72
   Glycerone-phosphate + Iminoaspartate -> 2 H2O + Phosphate + H+ + Quinolinate  (cytosol)
   Genes: peg.811

4. Nicotinate-nucleotide:pyrophosphate phosphoribosyltransferase, EC 2.4.2.19
   2 H+ + PRPP + Quinolinate -> CO2 + PPi + Nicotinate ribonucleotide  (cytosol)
   Genes: peg.2948

5. Nicotinate D-ribonucleotide:pyrophosphate phosphoribosyltransferase, EC 2.4.2.11
   PPi + Nicotinate ribonucleotide <-> H+ + PRPP + Niacin  (cytosol)
   Genes: peg.2682

6. ATP:nicotinamide-nucleotide adenylyltransferase, EC 2.7.7.1
   ATP + Nicotinate ribonucleotide <-> PPi + Deamido-NAD  (cytosol)
   Genes: peg.1694

7. Deamino-NAD+:ammonia ligase (AMP-forming), EC 6.3.1.5
   ATP + NH3 + Deamido-NAD -> NAD + PPi + AMP  (cytosol)
   Genes: peg.1870

8. Deamido-NAD+:L-glutamine amido-ligase (AMP-forming), EC 6.3.5.1
   H2O + ATP + L-Glutamine + Deamido-NAD -> NAD + PPi + AMP + L-Glutamate  (cytosol)
   Genes: peg.1870

9. ATP:NAD+ 2'-phosphotransferase, EC 2.7.1.23
   ATP + NAD <-> NADP + ADP  (cytosol)
   Genes: peg.1674

10. Nicotinamide amidohydrolase, EC 3.5.1.19
   H2O + Nicotinamide -> NH3 + Niacin  (cytosol)
   Genes: peg.2683

Subsystem: NAD and NADP cofactor biosynthesis global